One subsystem of AGORA2 Escherichia coli EC302 04, a genome-scale metabolic model of Escherichia coli EC302 04, version 2.01: 33 reactions and 41 genes.

1. acyl-CoA dehydrogenase (Isobutiryl-CoA), EC 1.3.8.1
   2 isobutyryl-CoA(4-) + O2 → 2 2-Methylprop-2-enoyl-CoA + 2 H2O  (cytosol)
   Genes: C381_RS21350

2. (2S)-alpha-Leucine 2,3-aminomutase
   L-leucine ⇌ (3R)-beta-Leucine  (cytosol)
   Genes: C381_RS07255

3. dihydroxy-acid dehydratase (2,3-dihydroxy-3-methylbutanoate), EC 4.2.1.9
   (R)-2,3-Dihydroxy-3-methylbutanoate → 3-methyl-2-oxobutanoate + H2O  (cytosol)
   Genes: 1230480.3.3303.peg

4. 3-methyl-2-oxobutanoate synthase, EC 2.3.3.13, 4.1.3.12
   3-Carboxy-3-hydroxy-4-methylpentanoate + CoA + H+ ⇌ 3-methyl-2-oxobutanoate + Acetyl-CoA + H2O  (cytosol)
   Genes: 1230480.3.760.peg

5. Valine Transaminase, EC 2.6.1.42, 2.6.1.6
   2-Oxoglutarate + L-valine ⇌ 3-methyl-2-oxobutanoate + L-glutamate  (cytosol)
   Genes: 1230480.3.3304_18.peg

6. Valine-pyruvate aminotransferase, reversible, EC 2.6.1.66
   Pyruvate + L-valine ⇌ 3-methyl-2-oxobutanoate + L-alanine  (cytosol)
   Genes: 1230480.3.3169.peg

7. Isoleucine Transaminase, EC 2.6.1.42
   2-Oxoglutarate + L-isoleucine ⇌ 3-methyl-2-oxopentanoate + L-glutamate  (cytosol)
   Genes: 1230480.3.3304_18.peg

8. 2-oxoisovalerate dehydrogenase (acylating; 3-methyl-2-oxopentanoate), EC 1.2.1.25
   3-methyl-2-oxopentanoate + CoA + NAD+ → 2-methylbutanoyl-CoA(4-) + CO2 + NADH  (cytosol)

9. (S)-2-methylbutanoyl-CoA:oxygen 2,3-oxidoreductase, EC 1.3.8.1
   2 2-methylbutanoyl-CoA(4-) + O2 → 2 2-methylcrotonoyl-CoA(4-) + 2 H2O  (cytosol)
   Genes: C381_RS21350

10. Leucine Transaminase, EC 2.6.1.42, 2.6.1.6, 2.6.1.67
   2-Oxoglutarate + L-leucine ⇌ 4-methyl-2-oxopentanoate + L-glutamate  (cytosol)
   Genes: 1230480.3.3304_18.peg

11. 2-oxoisovalerate dehydrogenase (acylating; 4-methyl-2-oxopentaoate), EC 1.2.1.25
   4-methyl-2-oxopentanoate + CoA + NAD+ ⇌ CO2 + Isovaleryl-CoA + NADH  (cytosol)

12. 3 hydroxyisobutyrate dehydrogenase, EC 1.1.1.31
   3-hydroxy-2-methylpropanoate + NAD+ → 2-methyl-3-oxopropanoate + H+ + NADH  (cytosol)
   Genes: C381_RS16310 or C381_RS00145 or C381_RS06555

13. (2R,3S)-3-methylmalate:NAD+ oxidoreductase
   D-erythro-3-Methylmalate + NAD+ → 2-Oxobutanoate + CO2 + NADH  (cytosol)
   Genes: 1230480.3.761.peg

14. (S)-2-Aceto-2-hydroxybutanoate pyruvate-lyase (carboxylating), EC 2.2.1.6
   2-Oxobutanoate + Hydroxy ethyl Thiamin diphosphate ⇌ (S)-2-Aceto-2-hydroxybutanoate + Thiamine diphosphate  (cytosol)
   Genes: 1230480.3.3305_7.peg or 1230480.3.3306_6.peg or 1230480.3.615_6.peg or 1230480.3.616_7.peg or 1230480.3.754_7.peg or 1230480.3.755_6.peg

15. (S)-2-Aceto-2-hydroxybutanoate isomerase, EC 1.1.1.86, 5.4.99.3
   (S)-2-Aceto-2-hydroxybutanoate ⇌ (R)-3-Hydroxy-3-methyl-2-oxopentanoate  (cytosol)
   Genes: (C381_RS16675 or WP_000024951.1) or (WP_000024951.1 or C381_RS16675)

16. (R)-2,3-Dihydroxy-3-methylpentanoate:NADP+ oxidoreductase, EC 1.1.1.86
   (R)-2,3-Dihydroxy-3-methylpentanoate + NADP+ ⇌ (R)-3-Hydroxy-3-methyl-2-oxopentanoate + H+ + NADPH  (cytosol)
   Genes: (WP_000024951.1 or C381_RS16675) or (WP_000024951.1 or C381_RS16675)

17. ketol-acid reductoisomerase (2-Acetolactate), EC 1.1.1.86
   (S)-2-Aceto-2-hydroxybutanoate + H+ + NADPH ⇌ (R)-2,3-Dihydroxy-3-methylpentanoate + NADP+  (cytosol)
   Genes: 1230480.3.3300.peg

18. Dihydroxy-acid dehydratase (2,3-dihydroxy-3-methylpentanoate), EC 4.2.1.9
   (R)-2,3-Dihydroxy-3-methylpentanoate → 3-methyl-2-oxopentanoate + H2O  (cytosol)
   Genes: 1230480.3.3303.peg

19. pyruvatethiamin diphosphate acetaldehydetransferase, EC 2.2.1.6
   H+ + Pyruvate + Thiamine diphosphate → CO2 + Hydroxy ethyl Thiamin diphosphate  (cytosol)
   Genes: ((C381_RS03100 or C381_RS16705 or C381_RS03795) and (C381_RS03790 or WP_001252744.1 or C381_RS03105 or C381_RS16700)) or (WP_000003820.1 or C381_RS03610) or WP_000168458.1

20. 2-Acetolactate pyruvate-lyase (carboxylating), EC 2.2.1.6
   (S)-2-Acetolactate + Thiamine diphosphate ⇌ Hydroxy ethyl Thiamin diphosphate + Pyruvate  (cytosol)
   Genes: 1230480.3.3305_7.peg or 1230480.3.3306_6.peg or 1230480.3.615_6.peg or 1230480.3.616_7.peg or 1230480.3.754_7.peg or 1230480.3.755_6.peg

21. acetolactate synthase, EC 2.2.1.6
   H+ + 2 Pyruvate → (S)-2-Acetolactate + CO2  (cytosol)
   Genes: WP_000168458.1

22. (S)-2-Acetolactate isomerase, EC 5.4.99.3, 1.1.1.86
   (S)-2-Acetolactate ⇌ 2-Oxo-3-hydroxyisovalerate  (cytosol)
   Genes: 1230480.3.3300.peg

23. ketol-acid reductoisomerase (2,3-dihydroxy-3-methylbutanoate), EC 1.1.1.86
   (R)-2,3-Dihydroxy-3-methylbutanoate + NADP+ ⇌ 2-Oxo-3-hydroxyisovalerate + H+ + NADPH  (cytosol)
   Genes: 1230480.3.3300.peg

24. ketol-acid reductoisomerase (2,3-dihydroxy-3-methylbutanoate), EC 1.1.1.86
   (R)-2,3-Dihydroxy-3-methylbutanoate + NADP+ ⇌ (S)-2-Acetolactate + H+ + NADPH  (cytosol)
   Genes: 1230480.3.3300.peg

25. Lipoamide synthase, EC 1.2.4.1
   S-Acetyldihydrolipoamide + Thiamine diphosphate → Hydroxy ethyl Thiamin diphosphate + lipoamide  (cytosol)
   Genes: WP_000003820.1 or C381_RS03610

26. 3-isopropylmalate dehydrogenase (EC 1.1.1.85)
   3-Carboxy-2-hydroxy-4-methylpentanoate + NAD+ ⇌ 3-Carboxy-4-methyl-2-oxopentanoate + H+ + NADH  (cytosol)
   Genes: 1230480.3.761.peg

27. 2-Oxo-4-methyl-3-carboxypentanoate decarboxylation, EC 1.1.1.85
   3-Carboxy-4-methyl-2-oxopentanoate + H+ → 4-methyl-2-oxopentanoate + CO2  (cytosol)

28. 3-isopropylmalate dehydratase, EC 4.2.1.33
   3-Carboxy-2-hydroxy-4-methylpentanoate ⇌ 2-Isopropylmaleate + H2O  (cytosol)
   Genes: 1230480.3.762_15.peg or 1230480.3.763_16.peg

29. 2-isopropylmalate hydratase, EC 4.2.1.33
   2-Isopropylmaleate + H2O ⇌ 3-Carboxy-3-hydroxy-4-methylpentanoate  (cytosol)
   Genes: 1230480.3.762_15.peg or 1230480.3.763_16.peg

30. 2-Methylacetyl-CoA thiolase, EC 2.3.1.16
   2-methylacetoacetyl-CoA(4-) + CoA → Acetyl-CoA + Propanoyl-CoA  (cytosol)
   Genes: WP_000438698.1 or C381_RS06550 or WP_000531946.1 or C381_RS02570 or C381_RS16315 or C381_RS00150

31. Methylmalonyl Coenzyme A Decarboxylase, EC 4.1.1.9
   H+ + (S)-methylmalonyl-CoA(5-) → CO2 + Propanoyl-CoA  (cytosol)
   Genes: C381_RS14580 or WP_000122080.1

32. (2R,3S)-2-methylmalyl-CoA hydro-lyase (2-methylfumaryl-CoA-forming)
   L-erythro-3-Methylmalyl-CoA ⇌ H2O + H+ + Mesaconyl-CoA  (cytosol)
   Genes: C381_RS06555 or C381_RS16310

33. 3-oxoacid CoA-transferase (Succinyl-CoA: acetoacetate), EC 2.8.3.5
   Acetoacetate + Succinyl-CoA → Acetoacetyl-CoA + Succinate  (cytosol)
   Genes: C381_RS00155 or C381_RS00160

Genes: WP_000024951.1, C381_RS16675, 1230480.3.760.peg, 1230480.3.3305_7.peg, 1230480.3.3306_6.peg, 1230480.3.615_6.peg, 1230480.3.616_7.peg, 1230480.3.754_7.peg, 1230480.3.755_6.peg, WP_000168458.1, C381_RS03100, C381_RS16705, C381_RS03795, C381_RS03790, WP_001252744.1, C381_RS03105, C381_RS16700, WP_000003820.1, C381_RS03610, C381_RS21350, 1230480.3.3300.peg, C381_RS07255, 1230480.3.3303.peg, C381_RS16310, C381_RS00145, C381_RS06555, 1230480.3.3304_18.peg, 1230480.3.761.peg, 1230480.3.762_15.peg, 1230480.3.763_16.peg, WP_000438698.1, C381_RS06550, WP_000531946.1, C381_RS02570, C381_RS16315, C381_RS00150, C381_RS14580, WP_000122080.1, C381_RS00155, C381_RS00160, 1230480.3.3169.peg

Subsystem: Valine, leucine, and isoleucine metabolism